Streptomycin biosynthesis in Streptococcus criceti
Subsystem of Streptococcus_criceti_MAG_01__testmultiplegenomes_RAST_fbamodel_SEED_model (TheMEMOLab/SalmonMicrobialGenomeAtlas_SMGA), a genome-scale metabolic model of Streptococcus criceti. It holds 6 reactions and 7 genes.
The model file names no subsystems; reactions are grouped by the subsystem or pathway that their identifiers have in BiGG, VMH, KEGG or MetaCyc, so a group may be only a fragment of its pathway.

1. ATP:D-glucose 6-phosphotransferase (rxn00216_c0), EC 2.7.1.1, 2.7.1.2
   ATP + D-Glucose <-> ADP + H+ + D-glucose-6-phosphate  (cytosol_0)
   Genes: Streptococcus_criceti_MAG_01__testmultiplegenomes.RAST.CDS.1385

2. dTTP:alpha-D-glucose-1-phosphate thymidylyltransferase (rxn01675_c0), EC 2.7.7.24
   Glucose-1-phosphate + TTP -> PPi + dTDPglucose  (cytosol_0)
   Genes: Streptococcus_criceti_MAG_01__testmultiplegenomes.RAST.CDS.271

3. dTDPglucose 4,6-hydro-lyase (rxn01997_c0), EC 4.2.1.46
   dTDPglucose -> H2O + dTDP-4-oxo-6-deoxy-D-glucose  (cytosol_0)
   Genes: Streptococcus_criceti_MAG_01__testmultiplegenomes.RAST.CDS.273 or Streptococcus_criceti_MAG_01__testmultiplegenomes.RAST.CDS.2151

4. dTDP-4-dehydro-6-deoxy-D-glucose 3,5-epimerase (rxn02000_c0), EC 5.1.3.13
   dTDP-4-oxo-6-deoxy-D-glucose <-> dTDP-4-oxo-L-rhamnose  (cytosol_0)
   Genes: Streptococcus_criceti_MAG_01__testmultiplegenomes.RAST.CDS.272

5. dTDP-6-deoxy-L-mannose:NADP+ 4-oxidoreductase (rxn02003_c0), EC 1.1.1.133
   NADP + dTDP-rhamnose <-> NADPH + H+ + dTDP-4-oxo-L-rhamnose  (cytosol_0)
   Genes: Streptococcus_criceti_MAG_01__testmultiplegenomes.RAST.CDS.2097

6. 1D myo Inositol 3 phosphate phosphohydrolase (rxn00883_c0), EC 3.1.3.25
   H2O + Inositol 3-phosphate -> Phosphate + L-Inositol  (cytosol_0)
   Genes: Streptococcus_criceti_MAG_01__testmultiplegenomes.RAST.CDS.2132